# Cardiolipin Biosynthesis CL(20:2(11Z,14Z)/14:0/16:0/20:2(11Z,14Z)) (SMP0307174)

Organism: Mus musculus
Category: Metabolite Pathway / Metabolic

## Description
Cardiolipin (CL) is an important component of the inner mitochondrial membrane where it constitutes about 20% of the total lipid composition. It is essential for the optimal function of numerous enzymes that are involved in mitochondrial energy metabolism (Wikipedia). Cardiolipin biosynthesis occurs mainly in the mitochondria, but there also exists an alternative synthesis route for CDP-diacylglycerol that takes place in the endoplasmic reticulum. This second route may supplement this pathway. All membrane-localized enzymes are coloured dark green in the image. First, dihydroxyacetone phosphate (or glycerone phosphate) from glycolysis is used by the cytosolic enzyme glycerol-3-phosphate dehydrogenase [NAD(+)] to synthesize sn-glycerol 3-phosphate. Second, the mitochondrial outer membrane enzyme glycerol-3-phosphate acyltransferase esterifies an acyl-group to the sn-1 position of sn-glycerol 3-phosphate to form 1-acyl-sn-glycerol 3-phosphate (lysophosphatidic acid or LPA). Third, the enzyme 1-acyl-sn-glycerol-3-phosphate acyltransferase converts LPA into phosphatidic acid (PA or 1,2-diacyl-sn-glycerol 3-phosphate) by esterifying an acyl-group to the sn-2 position of the glycerol backbone. PA is then transferred to the inner mitochondrial membrane to continue cardiolipin synthesis. Fourth, magnesium-dependent phosphatidate cytidylyltransferase catalyzes the conversion of PA into CDP-diacylglycerol. Fifth, CDP-diacylglycerol--glycerol-3-phosphate 3-phosphatidyltransferase synthesizes phosphatidylglycerophosphate (PGP). Sixth, phosphatidylglycerophosphatase and protein-tyrosine phosphatase dephosphorylates PGP to form phosphatidylglycerol (PG). Last, cardiolipin synthase catalyzes the synthesis of cardiolipin by transferring a phosphatidyl group from a second CDP-diacylglycerol to PG. It requires a divalent metal cation cofactor.

## Reactions among these elements
1. Dihydroxyacetone phosphate + NADH => Glycerol 3-phosphate + NAD; catalysed by Glycerol-3-phosphate dehydrogenase [NAD(+)], cytoplasmic (Gpd1)
2. Eicosadienoyl-CoA + Glycerol 3-phosphate => Coenzyme A + LysoPA(20:2(11Z,14Z)/0:0); catalysed by Glycerol-3-phosphate acyltransferase (Gpam)

## Proteins
Glycerol-3-phosphate dehydrogenase [NAD(+)], cytoplasmic (Gpd1, P13707); Glycerol-3-phosphate dehydrogenase [NAD(+)], cytoplasmic (Gpd1, Q5DTS5); 1-Acyl-sn-glycerol-3-phosphate acyltransferase epsilon (Agpat5, Q9D1E8); 1-acyl-sn-glycerol-3-phosphate acyltransferase epsilon (Agpat5, Q8CGN6); Phosphatidate cytidylyltransferase 2 (Cds2, Q99L43); Phosphatidate cytidylyltransferase 2 (Cds2, Q6NSU1); CDP-diacylglycerol--glycerol-3-phosphate 3-phosphatidyltransferase, mitochondrial (Pgs1, Q8BHF7); CDP-diacylglycerol--glycerol-3-phosphate 3-phosphatidyltransferase, mitochondrial (Pgs1, Q8R4R7); Phosphatidylglycerophosphatase and protein-tyrosine phosphatase 1 (Ptpmt1, Q66GT5); Phosphatidylglycerophosphatase and protein-tyrosine phosphatase 1 (Ptpmt1, Q9D622); Glycerol-3-phosphate acyltransferase; Cardiolipin synthase

## Genes in the diagram
Gpam, Crls1

## Metabolites
Coenzyme A; Cytidine monophosphate; Cytidine triphosphate; Dihydroxyacetone phosphate; Eicosadienoyl-CoA; Glycerol 3-phosphate; Hydrogen Ion; LysoPA(20:2(11Z,14Z)/0:0); NAD; NADH; PA(20:2(11Z,14Z)/14:0); PG(16:0/16:0); Phosphate; Pyrophosphate; Tetradecanoyl-CoA ; Water

## References
PMID 3027100, PMID 3755721, PMID 3015943, PMID 1721057, PMID 16682971, PMID 16141072